Pathway: Tryptophan metabolism - Streptococcus constellatus subsp. pharyngis C1050
KEGG pathway scg00380
Organism: Streptococcus constellatus subsp. pharyngis C1050 (Prokaryotes > Bacteria > Bacilli > Streptococcus)
Derived from the reference map by orthology, which does not show that the pathway is active here.
Class: Metabolism > Amino acid metabolism

Reactions:
2-Oxoadipate => Glutaryl-CoA. 2-Oxoadipate + CoA + NAD+ <=> Glutaryl-CoA + CO2 + NADH + H+ (R01933, EC 1.2.1.-). Catalysed by dihydrolipoyl dehydrogenase: acoL (SCI_0936).
Glutaryl-CoA => Crotonoyl-CoA. Glutaryl-CoA + Electron-transferring flavoprotein <=> Crotonoyl-CoA + Reduced electron-transferring flavoprotein + CO2 (R02488, EC 1.3.8.6). Catalysed by glutaryl-CoA dehydrogenase: SCI_0958.
Acetoacetyl-CoA => Acetyl-CoA. 2 Acetyl-CoA <=> CoA + Acetoacetyl-CoA (R00238, EC 2.3.1.9). Catalysed by acetyl-CoA C-acetyltransferase: SCI_0956.
